Porphyrin metabolism - Halomonas sp. M1
KEGG pathway hamz00860
Organism: Halomonas sp. M1 (Prokaryotes > Bacteria > other Gammaproteobacteria > Halomonas)
The steps and any description are KEGG's general ones. This genome's genes are matched to them by orthology.
Only part of this genome's gene assignments is listed here.
Class: Metabolism > Metabolism of cofactors and vitamins

## Heme biosynthesis, plants and bacteria, glutamate => heme (module M00121, complete in this genome)
1. L-Glutamate => L-Glutamyl-tRNA(Glu). tRNA(Glu) + L-Glutamate + ATP <=> L-Glutamyl-tRNA(Glu) + Diphosphate + AMP (R05578, EC 6.1.1.17). Catalysed by glutamyl-tRNA synthetase: gltX (P8S55_06045).
2. L-Glutamyl-tRNA(Glu) => (S)-4-Amino-5-oxopentanoate. L-Glutamyl-tRNA(Glu) + NADPH + H+ <=> (S)-4-Amino-5-oxopentanoate + tRNA(Glu) + NADP+ (R04109, EC 1.2.1.70). Catalysed by glutamyl-tRNA reductase: hemA (P8S55_05300).
3. (S)-4-Amino-5-oxopentanoate => 5-Aminolevulinate. 5-Aminolevulinate <=> (S)-4-Amino-5-oxopentanoate (R02272, EC 5.4.3.8). Catalysed by glutamate-1-semialdehyde 2,1-aminomutase: hemL (P8S55_11270).
4. 5-Aminolevulinate => Porphobilinogen. 2 5-Aminolevulinate <=> Porphobilinogen + 2 H2O (R00036, EC 4.2.1.24). Catalysed by porphobilinogen synthase: hemB (P8S55_07945).
5. Porphobilinogen => Hydroxymethylbilane. 4 Porphobilinogen + H2O <=> Hydroxymethylbilane + 4 Ammonia (R00084, EC 2.5.1.61). Catalysed by hydroxymethylbilane synthase: hemC (P8S55_10650).
6. Hydroxymethylbilane => Uroporphyrinogen III. Reaction R03165.
7. Uroporphyrinogen III => Coproporphyrinogen III. Uroporphyrinogen III <=> Coproporphyrinogen III + 4 CO2 (R03197, EC 4.1.1.37). Catalysed by uroporphyrinogen decarboxylase: hemE (P8S55_10345).
8. Coproporphyrinogen III => Protoporphyrinogen IX. Coproporphyrinogen III + Oxygen <=> Protoporphyrinogen IX + 2 CO2 + 2 H2O (R03220, EC 1.3.3.3). Catalysed by coproporphyrinogen III oxidase: hemF (P8S55_14465). Alternatively: Coproporphyrinogen III + 2 S-Adenosyl-L-methionine <=> Protoporphyrinogen IX + 2 CO2 + 2 L-Methionine + 2 5'-Deoxyadenosine (R06895, EC 1.3.98.3). Catalysed by oxygen-independent coproporphyrinogen III oxidase: hemN (P8S55_07650), hemN (P8S55_13580).
9. Protoporphyrinogen IX => Protoporphyrin. Reaction R03222 or R09489 or R12605.
10. Protoporphyrin => Heme. Protoporphyrin + Fe2+ <=> Heme + 2 H+ (R00310, EC 4.98.1.1). Catalysed by protoporphyrin/coproporphyrin ferrochelatase: hemH (P8S55_16380).

## Cobalamin biosynthesis, cobyrinate a,c-diamide => cobalamin (module M00122, complete in this genome)
1. Cob(II)yrinate a,c diamide => Adenosyl cobyrinate a,c diamide. 2 ATP + 2 Cob(II)yrinate a,c diamide + [Reduced NADPH---hemoprotein reductase] <=> 2 Triphosphate + 2 Adenosyl cobyrinate a,c diamide + [Oxidized NADPH---hemoprotein reductase] (R12184, EC 2.5.1.17). Catalysed by cob(I)alamin adenosyltransferase: cobO (P8S55_00535), cobO (P8S55_04285).
2. Adenosyl cobyrinate a,c diamide => Adenosyl cobyrinate hexaamide. Reaction R05225.
3. Adenosyl cobyrinate hexaamide => Adenosyl cobinamide. ATP + Adenosyl cobyrinate hexaamide + (R)-1-Aminopropan-2-ol <=> ADP + Orthophosphate + Adenosyl cobinamide (R07302, EC 6.3.1.10). Catalysed by adenosylcobinamide-phosphate synthase: cbiB (P8S55_00470).
4. Adenosyl cobinamide => Adenosyl cobinamide phosphate. Reaction R05221 or R06558.
Alternative to steps 3-4: Adenosyl cobyrinate hexaamide => Adenosyl cobinamide phosphate. Adenosyl cobyrinate hexaamide + D-1-Aminopropan-2-ol O-phosphate + ATP <=> Adenosyl cobinamide phosphate + ADP + Orthophosphate (R06529, EC 6.3.1.10). Catalysed by adenosylcobinamide-phosphate synthase: cbiB.
5. Adenosyl cobinamide phosphate => Adenosine-GDP-cobinamide. Reaction R05222.
6. New starting compound: Dimethylbenzimidazole => N1-(5-Phospho-alpha-D-ribosyl)-5,6-dimethylbenzimidazole. Nicotinate D-ribonucleotide + Dimethylbenzimidazole <=> Nicotinate + N1-(5-Phospho-alpha-D-ribosyl)-5,6-dimethylbenzimidazole + H+ (R04148, EC 2.4.2.21). Catalysed by nicotinate-nucleotide--dimethylbenzimidazole phosphoribosyltransferase: cobT (P8S55_00460).
7. N1-(5-Phospho-alpha-D-ribosyl)-5,6-dimethylbenzimidazole => alpha-Ribazole. Reaction R04594.
8. Adenosine-GDP-cobinamide + alpha-Ribazole => Cobamide coenzyme. Cobamide coenzyme + GMP <=> Adenosine-GDP-cobinamide + alpha-Ribazole (R05223, EC 2.7.8.26). Catalysed by adenosylcobinamide-GDP ribazoletransferase: cobS (P8S55_00485).

## Further reactions
Uroporphyrinogen III => Precorrin 2. 2 S-Adenosyl-L-methionine + Uroporphyrinogen III <=> 2 S-Adenosyl-L-homocysteine + Precorrin 2 (R03194, EC 2.1.1.107). Catalysed by uroporphyrin-III C-methyltransferase: cobA (P8S55_01075), cobA (P8S55_07075), cobA (P8S55_07090).
Coproporphyrin III => Fe-coproporphyrin III. Fe-coproporphyrin III + 2 H+ <=> Coproporphyrin III + Fe2+ (R11329, EC 4.99.1.9). Catalysed by protoporphyrin/coproporphyrin ferrochelatase: hemH.
Cob(I)yrinate a,c diamide => Adenosyl cobyrinate a,c diamide. Cob(I)yrinate a,c diamide + ATP <=> Adenosyl cobyrinate a,c diamide + Triphosphate (R05220, EC 2.5.1.17). Catalysed by cob(I)alamin adenosyltransferase: cobO.
Uroporphyrinogen I => Coproporphyrinogen I. Uroporphyrinogen I <=> Coproporphyrinogen I + 4 CO2 (R04972, EC 4.1.1.37). Catalysed by uroporphyrinogen decarboxylase: hemE.
Fe2+ => Fe3+. Oxygen + 4 Fe2+ + 4 H+ <=> 4 Fe3+ + 2 H2O (R00078, EC 1.16.3.1). Catalysed by bacterioferritin: bfr (P8S55_14235).
Heme => Heme O. Heme + H2O + trans,trans-Farnesyl diphosphate <=> Heme O + Diphosphate (R07411, EC 2.5.1.141). Catalysed by heme o synthase: cyoE (P8S55_06785).
Heme O => Heme A. Heme O + H2O + 2 Acceptor <=> Heme A + 2 Reduced acceptor (R07412, EC 1.17.99.9). Catalysed by heme a synthase: P8S55_01495.
Cob(I)alamin => Cobamide coenzyme. ATP + Cob(I)alamin <=> Triphosphate + Cobamide coenzyme (R01492, EC 2.5.1.17). Catalysed by cob(I)alamin adenosyltransferase: cobO.
L-Threonine O-3-phosphate => D-1-Aminopropan-2-ol O-phosphate. L-Threonine O-3-phosphate <=> D-1-Aminopropan-2-ol O-phosphate + CO2 (R06530, EC 4.1.1.81). Catalysed by threonine-phosphate decarboxylase: cobD (P8S55_00475).
Cobinamide => Adenosyl cobinamide. ATP + Cobinamide <=> Triphosphate + Adenosyl cobinamide (R07268, EC 2.5.1.17). Catalysed by cob(I)alamin adenosyltransferase: cobO.

## Modules complete in this genome
Heme biosynthesis, plants and bacteria, glutamate => heme (M00121)
Cobalamin biosynthesis, cobyrinate a,c-diamide => cobalamin (M00122)
